One subsystem of ecModel (SysBioChalmers/EnzymeConstrained_humanModels), a genome-scale metabolic model of Homo sapiens: 50 reactions and 7 genes.

1. HMR_1874
   ATP [cytosol] + glycochenodeoxycholate [cytosol] + H2O [cytosol] → ADP [cytosol] + glycochenodeoxycholate [extracellular] + Pi [cytosol]
   Genes: ABCC3 or ABCC4 or SLC51A

2. HMR_1896
   ATP [cytosol] + bilirubin-bisglucuronoside [cytosol] + H2O [cytosol] → ADP [cytosol] + bilirubin-bisglucuronoside [extracellular] + Pi [cytosol]
   Genes: ABCC1

3. HMR_1853
   2 ATP [cytosol] + chenodiol [cytosol] + 2 H2O [cytosol] → 2 ADP [cytosol] + chenodiol [extracellular] + 2 Pi [cytosol]
   Genes: ABCC1

4. HMR_1886
   chenodiol [extracellular] + glutathionyl-leukotriene C4 [cytosol] + HCO3- [cytosol] → chenodiol [cytosol] + glutathionyl-leukotriene C4 [extracellular] + HCO3- [extracellular]
   Genes: SLCO1B3

5. (reversible)
   chenodiol [cytosol] + glutathionyl-leukotriene C4 [extracellular] + HCO3- [extracellular] → chenodiol [extracellular] + glutathionyl-leukotriene C4 [cytosol] + HCO3- [cytosol]
   Genes: SLCO1B3

6. HMR_1887
   chenodiol [extracellular] + HCO3- [cytosol] + S-glutathionyl-2-4-dinitrobenzene [cytosol] → chenodiol [cytosol] + HCO3- [extracellular] + S-glutathionyl-2-4-dinitrobenzene [extracellular]
   Genes: SLCO1B3

7. (reversible)
   chenodiol [cytosol] + HCO3- [extracellular] + S-glutathionyl-2-4-dinitrobenzene [extracellular] → chenodiol [extracellular] + HCO3- [cytosol] + S-glutathionyl-2-4-dinitrobenzene [cytosol]
   Genes: SLCO1B3

8. HMR_1888
   chenodiol [extracellular] + HCO3- [cytosol] + S-glutathionyl-ethacrynic acid [cytosol] → chenodiol [cytosol] + HCO3- [extracellular] + S-glutathionyl-ethacrynic acid [extracellular]
   Genes: SLCO1B3

9. (reversible)
   chenodiol [cytosol] + HCO3- [extracellular] + S-glutathionyl-ethacrynic acid [extracellular] → chenodiol [extracellular] + HCO3- [cytosol] + S-glutathionyl-ethacrynic acid [cytosol]
   Genes: SLCO1B3

10. HMR_1875
   cholate [extracellular] + GSH [cytosol] + HCO3- [cytosol] → cholate [cytosol] + GSH [extracellular] + HCO3- [extracellular]
   Genes: SLCO1B3

11. (reversible)
   cholate [cytosol] + GSH [extracellular] + HCO3- [extracellular] → cholate [extracellular] + GSH [cytosol] + HCO3- [cytosol]
   Genes: SLCO1B3

12. HMR_1880
   cholate [extracellular] + glutathionyl-leukotriene C4 [cytosol] + HCO3- [cytosol] → cholate [cytosol] + glutathionyl-leukotriene C4 [extracellular] + HCO3- [extracellular]
   Genes: SLCO1B3

13. (reversible)
   cholate [cytosol] + glutathionyl-leukotriene C4 [extracellular] + HCO3- [extracellular] → cholate [extracellular] + glutathionyl-leukotriene C4 [cytosol] + HCO3- [cytosol]
   Genes: SLCO1B3

14. HMR_1881
   cholate [extracellular] + HCO3- [cytosol] + S-glutathionyl-2-4-dinitrobenzene [cytosol] → cholate [cytosol] + HCO3- [extracellular] + S-glutathionyl-2-4-dinitrobenzene [extracellular]
   Genes: SLCO1B3

15. (reversible)
   cholate [cytosol] + HCO3- [extracellular] + S-glutathionyl-2-4-dinitrobenzene [extracellular] → cholate [extracellular] + HCO3- [cytosol] + S-glutathionyl-2-4-dinitrobenzene [cytosol]
   Genes: SLCO1B3

16. HMR_1882
   cholate [extracellular] + HCO3- [cytosol] + S-glutathionyl-ethacrynic acid [cytosol] → cholate [cytosol] + HCO3- [extracellular] + S-glutathionyl-ethacrynic acid [extracellular]
   Genes: SLCO1B3

17. (reversible)
   cholate [cytosol] + HCO3- [extracellular] + S-glutathionyl-ethacrynic acid [extracellular] → cholate [extracellular] + HCO3- [cytosol] + S-glutathionyl-ethacrynic acid [cytosol]
   Genes: SLCO1B3

18. HMR_1876
   glycocholate [extracellular] + GSH [cytosol] + HCO3- [cytosol] → glycocholate [cytosol] + GSH [extracellular] + HCO3- [extracellular]
   Genes: SLCO1B3

19. HMR_1868
   ATP [cytosol] + glycocholate [cytosol] + H2O [cytosol] → ADP [cytosol] + glycocholate [extracellular] + Pi [cytosol]
   Genes: ABCC3 or ABCC4 or SLC51A

20. HMR_1883
   glutathionyl-leukotriene C4 [cytosol] + glycocholate [extracellular] + HCO3- [cytosol] → glutathionyl-leukotriene C4 [extracellular] + glycocholate [cytosol] + HCO3- [extracellular]
   Genes: SLCO1B3

21. (reversible)
   glutathionyl-leukotriene C4 [extracellular] + glycocholate [cytosol] + HCO3- [extracellular] → glutathionyl-leukotriene C4 [cytosol] + glycocholate [extracellular] + HCO3- [cytosol]
   Genes: SLCO1B3

22. HMR_1889
   glutathionyl-leukotriene C4 [cytosol] + HCO3- [cytosol] + taurocholate [extracellular] → glutathionyl-leukotriene C4 [extracellular] + HCO3- [extracellular] + taurocholate [cytosol]
   Genes: SLCO1B3

23. (reversible)
   glutathionyl-leukotriene C4 [extracellular] + HCO3- [extracellular] + taurocholate [cytosol] → glutathionyl-leukotriene C4 [cytosol] + HCO3- [cytosol] + taurocholate [extracellular]
   Genes: SLCO1B3

24. HMR_1892
   glutathionyl-leukotriene C4 [cytosol] + HCO3- [cytosol] + taurochenodeoxycholate [extracellular] → glutathionyl-leukotriene C4 [extracellular] + HCO3- [extracellular] + taurochenodeoxycholate [cytosol]
   Genes: SLCO1B3

25. (reversible)
   glutathionyl-leukotriene C4 [extracellular] + HCO3- [extracellular] + taurochenodeoxycholate [cytosol] → glutathionyl-leukotriene C4 [cytosol] + HCO3- [cytosol] + taurochenodeoxycholate [extracellular]
   Genes: SLCO1B3

26. HMR_1877
   GSH [cytosol] + HCO3- [cytosol] + taurocholate [extracellular] → GSH [extracellular] + HCO3- [extracellular] + taurocholate [cytosol]
   Genes: SLCO1B3

27. (reversible)
   glycocholate [cytosol] + GSH [extracellular] + HCO3- [extracellular] → glycocholate [extracellular] + GSH [cytosol] + HCO3- [cytosol]
   Genes: SLCO1B3

28. HMR_1884
   glycocholate [extracellular] + HCO3- [cytosol] + S-glutathionyl-2-4-dinitrobenzene [cytosol] → glycocholate [cytosol] + HCO3- [extracellular] + S-glutathionyl-2-4-dinitrobenzene [extracellular]
   Genes: SLCO1B3

29. (reversible)
   glycocholate [cytosol] + HCO3- [extracellular] + S-glutathionyl-2-4-dinitrobenzene [extracellular] → glycocholate [extracellular] + HCO3- [cytosol] + S-glutathionyl-2-4-dinitrobenzene [cytosol]
   Genes: SLCO1B3

30. HMR_1885
   glycocholate [extracellular] + HCO3- [cytosol] + S-glutathionyl-ethacrynic acid [cytosol] → glycocholate [cytosol] + HCO3- [extracellular] + S-glutathionyl-ethacrynic acid [extracellular]
   Genes: SLCO1B3

31. (reversible)
   glycocholate [cytosol] + HCO3- [extracellular] + S-glutathionyl-ethacrynic acid [extracellular] → glycocholate [extracellular] + HCO3- [cytosol] + S-glutathionyl-ethacrynic acid [cytosol]
   Genes: SLCO1B3

32. HMR_1879
   GSH [cytosol] + HCO3- [cytosol] + taurochenodeoxycholate [extracellular] → GSH [extracellular] + HCO3- [extracellular] + taurochenodeoxycholate [cytosol]
   Genes: SLCO1B3

33. (reversible)
   GSH [extracellular] + HCO3- [extracellular] + taurocholate [cytosol] → GSH [cytosol] + HCO3- [cytosol] + taurocholate [extracellular]
   Genes: SLCO1B3

34. HMR_1890
   HCO3- [cytosol] + S-glutathionyl-2-4-dinitrobenzene [cytosol] + taurocholate [extracellular] → HCO3- [extracellular] + S-glutathionyl-2-4-dinitrobenzene [extracellular] + taurocholate [cytosol]
   Genes: SLCO1B3

35. (reversible)
   GSH [extracellular] + HCO3- [extracellular] + taurochenodeoxycholate [cytosol] → GSH [cytosol] + HCO3- [cytosol] + taurochenodeoxycholate [extracellular]
   Genes: SLCO1B3

36. HMR_1891
   HCO3- [cytosol] + S-glutathionyl-ethacrynic acid [cytosol] + taurocholate [extracellular] → HCO3- [extracellular] + S-glutathionyl-ethacrynic acid [extracellular] + taurocholate [cytosol]
   Genes: SLCO1B3

37. (reversible)
   HCO3- [extracellular] + S-glutathionyl-2-4-dinitrobenzene [extracellular] + taurocholate [cytosol] → HCO3- [cytosol] + S-glutathionyl-2-4-dinitrobenzene [cytosol] + taurocholate [extracellular]
   Genes: SLCO1B3

38. HMR_1893
   HCO3- [cytosol] + S-glutathionyl-2-4-dinitrobenzene [cytosol] + taurochenodeoxycholate [extracellular] → HCO3- [extracellular] + S-glutathionyl-2-4-dinitrobenzene [extracellular] + taurochenodeoxycholate [cytosol]
   Genes: SLCO1B3

39. (reversible)
   HCO3- [extracellular] + S-glutathionyl-ethacrynic acid [extracellular] + taurocholate [cytosol] → HCO3- [cytosol] + S-glutathionyl-ethacrynic acid [cytosol] + taurocholate [extracellular]
   Genes: SLCO1B3

40. HMR_1894
   HCO3- [cytosol] + S-glutathionyl-ethacrynic acid [cytosol] + taurochenodeoxycholate [extracellular] → HCO3- [extracellular] + S-glutathionyl-ethacrynic acid [extracellular] + taurochenodeoxycholate [cytosol]
   Genes: SLCO1B3

41. (reversible)
   HCO3- [extracellular] + S-glutathionyl-2-4-dinitrobenzene [extracellular] + taurochenodeoxycholate [cytosol] → HCO3- [cytosol] + S-glutathionyl-2-4-dinitrobenzene [cytosol] + taurochenodeoxycholate [extracellular]
   Genes: SLCO1B3

42. (reversible)
   HCO3- [extracellular] + S-glutathionyl-ethacrynic acid [extracellular] + taurochenodeoxycholate [cytosol] → HCO3- [cytosol] + S-glutathionyl-ethacrynic acid [cytosol] + taurochenodeoxycholate [extracellular]
   Genes: SLCO1B3

43. HMR_1872
   ATP [cytosol] + H2O [cytosol] + taurochenodeoxycholate [cytosol] → ADP [cytosol] + Pi [cytosol] + taurochenodeoxycholate [extracellular]
   Genes: ABCC1 or ABCC3 or ABCC4 or SLC51A

44. HMR_1870
   ATP [cytosol] + H2O [cytosol] + taurocholate [cytosol] → ADP [cytosol] + Pi [cytosol] + taurocholate [extracellular]
   Genes: ABCC3 or ABCC4 or SLC51A

45. (arm)
   AMP + choloyl-CoA + PPi → pmet_HMR_1848  (endoplasmic reticulum)
   Genes: SLC27A5 or SLC27A2

46. (No1)
   0.00017815 prot_Q9Y2P5 [extracellular] + pmet_HMR_1848 [endoplasmic reticulum] → ATP [endoplasmic reticulum] + cholate [endoplasmic reticulum] + CoA [endoplasmic reticulum]
   Genes: SLC27A5

47. (reversible) (arm)
   ATP + cholate + CoA → pmet_HMR_1848_REV  (endoplasmic reticulum)
   Genes: SLC27A5 or SLC27A2

48. (reversible) (No1)
   0.00017815 prot_Q9Y2P5 [extracellular] + pmet_HMR_1848_REV [endoplasmic reticulum] → AMP [endoplasmic reticulum] + choloyl-CoA [endoplasmic reticulum] + PPi [endoplasmic reticulum]
   Genes: SLC27A5

49. (reversible) (No2)
   0.0095785 prot_O14975 [extracellular] + pmet_HMR_1848_REV [endoplasmic reticulum] → AMP [endoplasmic reticulum] + choloyl-CoA [endoplasmic reticulum] + PPi [endoplasmic reticulum]
   Genes: SLC27A2

50. (No2)
   0.00023148 prot_O14975 [extracellular] + pmet_HMR_1848 [endoplasmic reticulum] → ATP [endoplasmic reticulum] + cholate [endoplasmic reticulum] + CoA [endoplasmic reticulum]
   Genes: SLC27A2

Genes: ABCC1, ABCC3, ABCC4, SLC51A, SLCO1B3, SLC27A5, SLC27A2

Subsystem: Bile acid recycling